KBase model GCF_000447675.1: Transport
Organism: Treponema pedis str. T A4
53 reactions and 63 genes.
The model file names no subsystems; reactions are grouped by the subsystem or pathway that their identifiers have in BiGG, VMH, KEGG or MetaCyc, so a group may be only a fragment of its pathway.

reaction | equation | compartment | EC | gene rule | PMID
rxn05561_c0: Transport of dicarboxylates, extracellular | H+ [extracellular space] + Fumarate [extracellular space] <=> H+ [cytosol] + Fumarate [cytosol] | several | 2.A.56.-.- | dctP [TPE_RS01310] | -
rxn05654_c0: Transport of succinate, extracellular | Succinate [extracellular space] + H+ [extracellular space] <=> Succinate [cytosol] + H+ [cytosol] | several | 2.A.56.-.- | dctP [TPE_RS01310] | -
rxn10344_c0: Lead (Pb+2) ABC transporter | H2O [cytosol] + ATP [cytosol] + Pb [cytosol] => ADP [cytosol] + Phosphate [cytosol] + H+ [cytosol] + Pb [extracellular space] | several | - | TPE_RS01935 and TPE_RS11135 and TPE_RS05235 | -
rxn05505_c0: arsenobetaine transport in via proton symport | H+ [extracellular space] + ARSENOBETAINE [extracellular space] <=> H+ [cytosol] + ARSENOBETAINE [cytosol] | several | - | TPE_RS00275 and TPE_RS00255 | -
rxn05542_c0: oligopeptide-transporting ATPase | H2O [cytosol] + ATP [cytosol] + L-alanylglycine [extracellular space] => ADP [cytosol] + Phosphate [cytosol] + H+ [cytosol] + L-alanylglycine [cytosol] | several | 3.6.3.23, 3.A.1.5.- | (TPE_RS07020 and TPE_RS11960 and TPE_RS04460 and TPE_RS09775 and TPE_RS03910 and TPE_RS09375) or (TPE_RS03920 and TPE_RS04450 and TPE_RS09785) or (TPE_RS09780 and TPE_RS07025) or (TPE_RS11800 and TPE_RS07040 and TPE_RS09795 and TPE_RS06070 and TPE_RS04625 and TPE_RS09395 and TPE_RS02325 and TPE_RS04440 and TPE_RS00625) | -
rxn05545_c0: Dipeptide transport via ABC system (ala-thr) | H2O [cytosol] + ATP [cytosol] + ala-L-Thr-L [extracellular space] => ADP [cytosol] + Phosphate [cytosol] + H+ [cytosol] + ala-L-Thr-L [cytosol] | several | 3.A.1.5.- | (TPE_RS07020 and TPE_RS11960 and TPE_RS04460 and TPE_RS09775 and TPE_RS03910 and TPE_RS09375) or (TPE_RS03920 and TPE_RS04450 and TPE_RS09785) or (TPE_RS09780 and TPE_RS07025) or (TPE_RS11800 and TPE_RS07040 and TPE_RS09795 and TPE_RS06070 and TPE_RS04625 and TPE_RS09395 and TPE_RS02325 and TPE_RS04440 and TPE_RS00625) | -
rxn05541_c0: Dipeptide transport via ABC system (ala-glu) | H2O [cytosol] + ATP [cytosol] + ala-L-glu-L [extracellular space] => ADP [cytosol] + Phosphate [cytosol] + H+ [cytosol] + ala-L-glu-L [cytosol] | several | 3.A.1.5.- | (TPE_RS07020 and TPE_RS11960 and TPE_RS04460 and TPE_RS09775 and TPE_RS03910 and TPE_RS09375) or (TPE_RS03920 and TPE_RS04450 and TPE_RS09785) or (TPE_RS09780 and TPE_RS07025) or (TPE_RS11800 and TPE_RS07040 and TPE_RS09795 and TPE_RS06070 and TPE_RS04625 and TPE_RS09395 and TPE_RS02325 and TPE_RS04440 and TPE_RS00625) | -
rxn05647_c0: salicin transport via PEP:Pyr PTS | Phosphoenolpyruvate [cytosol] + Salicin [extracellular space] <=> Pyruvate [cytosol] + Salicin-6P [cytosol] | several | - | ptsP [TPE_RS12045] | -
rxn05243_c0: Branched chain amino acid:H+ symporter (Leucine) | H+ [extracellular space] + L-Leucine [extracellular space] <=> H+ [cytosol] + L-Leucine [cytosol] | several | - | brnQ [TPE_RS01050] | -
rxn05526_c0: chromate transport out via proton antiport | H+ [extracellular space] + chromate [cytosol] <=> H+ [cytosol] + chromate [extracellular space] | several | 2.A.51.-.- | TPE_RS08525 and TPE_RS08530 | -
rxn05539_c0: oligopeptide-transporting ATPase | H2O [cytosol] + ATP [cytosol] + Cys-Gly [extracellular space] => ADP [cytosol] + Phosphate [cytosol] + H+ [cytosol] + Cys-Gly [cytosol] | several | 3.6.3.23, 3.A.1.5.- | (TPE_RS07020 and TPE_RS11960 and TPE_RS04460 and TPE_RS09775 and TPE_RS03910 and TPE_RS09375) or (TPE_RS03920 and TPE_RS04450 and TPE_RS09785) or (TPE_RS09780 and TPE_RS07025) or (TPE_RS11800 and TPE_RS07040 and TPE_RS09795 and TPE_RS06070 and TPE_RS04625 and TPE_RS09395 and TPE_RS02325 and TPE_RS04440 and TPE_RS00625) | -
rxn05585_c0: hexanesulfonate transport via ABC system | H2O [cytosol] + ATP [cytosol] + hexanesulfonate [extracellular space] => ADP [cytosol] + Phosphate [cytosol] + H+ [cytosol] + hexanesulfonate [cytosol] | several | - | TPE_RS01185 and TPE_RS01195 | -
rxn05535_c0: oligopeptide-transporting ATPase | H2O [cytosol] + ATP [cytosol] + Gly-Met [extracellular space] => ADP [cytosol] + Phosphate [cytosol] + H+ [cytosol] + Gly-Met [cytosol] | several | 3.6.3.23, 3.A.1.5.- | (TPE_RS07020 and TPE_RS11960 and TPE_RS04460 and TPE_RS09775 and TPE_RS03910 and TPE_RS09375) or (TPE_RS03920 and TPE_RS04450 and TPE_RS09785) or (TPE_RS09780 and TPE_RS07025) or (TPE_RS11800 and TPE_RS07040 and TPE_RS09795 and TPE_RS06070 and TPE_RS04625 and TPE_RS09395 and TPE_RS02325 and TPE_RS04440 and TPE_RS00625) | -
rxn10113_c0: cytochrome oxidase bo3 (ubiquinol-8: 2.5 protons) | 0.5 O2 [cytosol] + 2.5 H+ [cytosol] + Ubiquinol-8 [cytosol] => H2O [cytosol] + 2.5 H+ [extracellular space] + Ubiquinone-8 [cytosol] | several | - | TPE_RS03010 and TPE_RS09325 and TPE_RS11255 and TPE_RS11250 and TPE_RS03265 | -
rxn05533_c0: oligopeptide-transporting ATPase | H2O [cytosol] + ATP [cytosol] + ala-L-asp-L [extracellular space] => ADP [cytosol] + Phosphate [cytosol] + H+ [cytosol] + ala-L-asp-L [cytosol] | several | 3.6.3.23, 3.A.1.5.- | (TPE_RS07020 and TPE_RS04460 and TPE_RS09775 and TPE_RS03910 and TPE_RS09375 and TPE_RS11960) or (TPE_RS03920 and TPE_RS04450 and TPE_RS09785) or (TPE_RS09780 and TPE_RS07025) or (TPE_RS11800 and TPE_RS07040 and TPE_RS09795 and TPE_RS06070 and TPE_RS04625 and TPE_RS09395 and TPE_RS02325 and TPE_RS04440 and TPE_RS00625) | -
rxn05244_c0: Branched chain amino acid:H+ symporter (Isoleucine) | H+ [extracellular space] + L-Isoleucine [extracellular space] <=> H+ [cytosol] + L-Isoleucine [cytosol] | several | - | brnQ [TPE_RS01050] | -
rxn05612_c0: melibiose transport in via symport | H+ [extracellular space] + Melibiose [extracellular space] <=> H+ [cytosol] + Melibiose [cytosol] | several | - | TPE_RS09110 | -
rxn12850_c0: Gly-Phe ABC transporters | H2O [cytosol] + ATP [cytosol] + Gly-Phe [extracellular space] => ADP [cytosol] + Phosphate [cytosol] + H+ [cytosol] + Gly-Phe [cytosol] | several | 3.A.1.5.- | (TPE_RS07020 and TPE_RS11960 and TPE_RS04460 and TPE_RS09775 and TPE_RS03910 and TPE_RS09375) or (TPE_RS03920 and TPE_RS04450 and TPE_RS09785) or (TPE_RS09780 and TPE_RS07025) or (TPE_RS11800 and TPE_RS07040 and TPE_RS09795 and TPE_RS06070 and TPE_RS04625 and TPE_RS09395 and TPE_RS02325 and TPE_RS04440 and TPE_RS00625) | -
rxn12848_c0: Gly-Cys ABC transporters | H2O [cytosol] + ATP [cytosol] + Gly-Cys [extracellular space] => ADP [cytosol] + Phosphate [cytosol] + H+ [cytosol] + Gly-Cys [cytosol] | several | 3.A.1.5.- | (TPE_RS07020 and TPE_RS04460 and TPE_RS09775 and TPE_RS03910 and TPE_RS09375 and TPE_RS11960) or (TPE_RS03920 and TPE_RS04450 and TPE_RS09785) or (TPE_RS09780 and TPE_RS07025) or (TPE_RS11800 and TPE_RS07040 and TPE_RS09795 and TPE_RS06070 and TPE_RS04625 and TPE_RS09395 and TPE_RS02325 and TPE_RS04440 and TPE_RS00625) | -
rxn05547_c0: oligopeptide-transporting ATPase | H2O [cytosol] + ATP [cytosol] + Gly-Gln [extracellular space] => ADP [cytosol] + Phosphate [cytosol] + H+ [cytosol] + Gly-Gln [cytosol] | several | 3.6.3.23, 3.A.1.5.- | (TPE_RS07020 and TPE_RS04460 and TPE_RS09775 and TPE_RS03910 and TPE_RS09375 and TPE_RS11960) or (TPE_RS03920 and TPE_RS04450 and TPE_RS09785) or (TPE_RS09780 and TPE_RS07025) or (TPE_RS11800 and TPE_RS07040 and TPE_RS09795 and TPE_RS06070 and TPE_RS04625 and TPE_RS09395 and TPE_RS02325 and TPE_RS04440 and TPE_RS00625) | -
rxn05515_c0: ATP phosphohydrolase (vitamin B12-importing) | H2O [cytosol] + ATP [cytosol] + Vitamin B12r [extracellular space] => ADP [cytosol] + Phosphate [cytosol] + H+ [cytosol] + Vitamin B12r [cytosol] | several | 3.6.3.33 | TPE_RS04045 and TPE_RS07665 and TPE_RS04060 and TPE_RS12270 and TPE_RS05335 and TPE_RS06820 and TPE_RS05330 and TPE_RS05340 and TPE_RS06825 and TPE_RS00215 and TPE_RS06815 and TPE_RS00220 and TPE_RS04055 and TPE_RS00225 | -
rxn10537_c0: glycine reversible transport via sodium symport | Glycine [extracellular space] + Na+ [extracellular space] <=> Glycine [cytosol] + Na+ [cytosol] | several | - | TPE_RS08505 and TPE_RS08755 | -
rxn10571_c0: Mg2+-importing ATPase | H2O [cytosol] + ATP [cytosol] + Mg [extracellular space] => ADP [cytosol] + Phosphate [cytosol] + H+ [cytosol] + Mg [cytosol] | several | 3.6.3.2, 7.2.2.m | - | -
rxn05549_c0: monosaccharide-transporting ATPase | H2O [cytosol] + ATP [cytosol] + Thyminose [extracellular space] => ADP [cytosol] + Phosphate [cytosol] + H+ [cytosol] + Thyminose [cytosol] | several | 3.6.3.17 | TPE_RS11635 | -
rxn05506_c0: Arsenate transporter | Arsenate [cytosol] => Arsenate [extracellular space] | several | - | TPE_RS04425 | -
rxn12851_c0: Gly-Try ABC transporters | H2O [cytosol] + ATP [cytosol] + Gly-Tyr [extracellular space] => ADP [cytosol] + Phosphate [cytosol] + H+ [cytosol] + Gly-Tyr [cytosol] | several | 3.A.1.5.- | (TPE_RS07020 and TPE_RS11960 and TPE_RS04460 and TPE_RS09775 and TPE_RS03910 and TPE_RS09375) or (TPE_RS03920 and TPE_RS04450 and TPE_RS09785) or (TPE_RS09780 and TPE_RS07025) or (TPE_RS11800 and TPE_RS07040 and TPE_RS09795 and TPE_RS06070 and TPE_RS04625 and TPE_RS09395 and TPE_RS02325 and TPE_RS04440 and TPE_RS00625) | -
rxn05579_c0: Glycine betaine transport via proton symport, reversible | H+ [extracellular space] + BET [extracellular space] <=> H+ [cytosol] + BET [cytosol] | several | 2.A.1.6.- | TPE_RS00275 and TPE_RS00255 | -
rxn05544_c0: oligopeptide-transporting ATPase | H2O [cytosol] + ATP [cytosol] + Ala-Leu [extracellular space] => ADP [cytosol] + Phosphate [cytosol] + H+ [cytosol] + Ala-Leu [cytosol] | several | 3.6.3.23, 3.A.1.5.- | (TPE_RS07020 and TPE_RS11960 and TPE_RS04460 and TPE_RS09775 and TPE_RS03910 and TPE_RS09375) or (TPE_RS03920 and TPE_RS04450 and TPE_RS09785) or (TPE_RS09780 and TPE_RS07025) or (TPE_RS11800 and TPE_RS07040 and TPE_RS09795 and TPE_RS06070 and TPE_RS04625 and TPE_RS09395 and TPE_RS02325 and TPE_RS04440 and TPE_RS00625) | -
rxn05599_c0: cysteate transport via ABC system | H2O [cytosol] + ATP [cytosol] + L-Cysteate [extracellular space] => ADP [cytosol] + Phosphate [cytosol] + H+ [cytosol] + L-Cysteate [cytosol] | several | - | TPE_RS01185 and TPE_RS01195 | -
rxn05537_c0: oligopeptide-transporting ATPase | H2O [cytosol] + ATP [cytosol] + gly-asp-L [extracellular space] => ADP [cytosol] + Phosphate [cytosol] + H+ [cytosol] + gly-asp-L [cytosol] | several | 3.6.3.23 | (TPE_RS07020 and TPE_RS04460 and TPE_RS09775 and TPE_RS03910 and TPE_RS09375 and TPE_RS11960) or (TPE_RS03920 and TPE_RS04450 and TPE_RS09785) or (TPE_RS09780 and TPE_RS07025) or (TPE_RS11800 and TPE_RS07040 and TPE_RS09795 and TPE_RS06070 and TPE_RS04625 and TPE_RS09395 and TPE_RS02325 and TPE_RS04440 and TPE_RS00625) | -
rxn05620_c0: MOPS transport via ABC system | H2O [cytosol] + ATP [cytosol] + MOPS [extracellular space] => ADP [cytosol] + Phosphate [cytosol] + H+ [cytosol] + MOPS [cytosol] | several | - | TPE_RS01185 and TPE_RS01195 | -
rxn05201_c0: Hypoxanthine ion-coupled transport | H+ [extracellular space] + HYXN [extracellular space] <=> H+ [cytosol] + HYXN [cytosol] | several | - | TPE_RS06740 | -
rxn05538_c0: Dipeptide transport via ABC system (gly-pro-L) | H2O [cytosol] + ATP [cytosol] + gly-pro-L [extracellular space] => ADP [cytosol] + Phosphate [cytosol] + H+ [cytosol] + gly-pro-L [cytosol] | several | 3.A.1.5.- | (TPE_RS07020 and TPE_RS11960 and TPE_RS04460 and TPE_RS09775 and TPE_RS03910 and TPE_RS09375) or (TPE_RS03920 and TPE_RS04450 and TPE_RS09785) or (TPE_RS09780 and TPE_RS07025) or (TPE_RS11800 and TPE_RS07040 and TPE_RS09795 and TPE_RS06070 and TPE_RS04625 and TPE_RS09395 and TPE_RS02325 and TPE_RS04440 and TPE_RS00625) | -
rxn05644_c0: D-ribose transport out via ABC system | H2O [cytosol] + ATP [cytosol] + D-Ribose [cytosol] => ADP [cytosol] + Phosphate [cytosol] + H+ [cytosol] + D-Ribose [extracellular space] | several | 3.A.1.2.- | TPE_RS11635 | -
rxn12849_c0: Gly-Leu ABC transporters | H2O [cytosol] + ATP [cytosol] + Gly-Leu [extracellular space] => ADP [cytosol] + Phosphate [cytosol] + H+ [cytosol] + Gly-Leu [cytosol] | several | 3.A.1.5.- | (TPE_RS07020 and TPE_RS11960 and TPE_RS04460 and TPE_RS09775 and TPE_RS03910 and TPE_RS09375) or (TPE_RS03920 and TPE_RS04450 and TPE_RS09785) or (TPE_RS09780 and TPE_RS07025) or (TPE_RS11800 and TPE_RS07040 and TPE_RS09795 and TPE_RS06070 and TPE_RS04625 and TPE_RS09395 and TPE_RS02325 and TPE_RS04440 and TPE_RS00625) | -
rxn05223_c0: Biotin ABC transporter | H2O [cytosol] + ATP [cytosol] + BIOT [extracellular space] => ADP [cytosol] + Phosphate [cytosol] + H+ [cytosol] + BIOT [cytosol] | several | - | TPE_RS01445 | -
rxn05149_c0: ABC-type manganese permease complex | H2O [cytosol] + ATP [cytosol] + Mn2+ [extracellular space] => ADP [cytosol] + Phosphate [cytosol] + Mn2+ [cytosol] + H+ [cytosol] | several | 3.6.3.35, 3.A.1.15.-, 7.2.2.c | TPE_RS12925 and TPE_RS12915 and TPE_RS12930 and troC [TPE_RS12920] | -
rxn05468_c0: O2 transport via diffusion | O2 [extracellular space] <=> O2 [cytosol] | several | - | - | -
rxn05187_c0: Vitamin ABC transport | H2O [cytosol] + ATP [cytosol] + Vitamin B12 [extracellular space] => ADP [cytosol] + Phosphate [cytosol] + H+ [cytosol] + Vitamin B12 [cytosol] | several | - | TPE_RS04045 and TPE_RS07665 and TPE_RS04060 and TPE_RS12270 and TPE_RS06820 and TPE_RS05335 and TPE_RS05330 and TPE_RS05340 and TPE_RS06825 and TPE_RS00215 and TPE_RS06815 and TPE_RS00220 and TPE_RS04055 and TPE_RS00225 | -
rxn05534_c0: Dipeptide transport via ABC system (gly-glu) | H2O [cytosol] + ATP [cytosol] + gly-glu-L [extracellular space] => ADP [cytosol] + Phosphate [cytosol] + H+ [cytosol] + gly-glu-L [cytosol] | several | - | (TPE_RS07020 and TPE_RS11960 and TPE_RS04460 and TPE_RS09775 and TPE_RS03910 and TPE_RS09375) or (TPE_RS03920 and TPE_RS04450 and TPE_RS09785) or (TPE_RS09780 and TPE_RS07025) or (TPE_RS11800 and TPE_RS07040 and TPE_RS09795 and TPE_RS06070 and TPE_RS04625 and TPE_RS09395 and TPE_RS02325 and TPE_RS04440 and TPE_RS00625) | -
rxn05669_c0: L-valine transport in via proton symport | H+ [extracellular space] + L-Valine [extracellular space] <=> H+ [cytosol] + L-Valine [cytosol] | several | - | brnQ [TPE_RS01050] | -
rxn05540_c0: oligopeptide-transporting ATPase | H2O [cytosol] + ATP [cytosol] + Ala-Gln [extracellular space] => ADP [cytosol] + Phosphate [cytosol] + H+ [cytosol] + Ala-Gln [cytosol] | several | 3.6.3.23, 3.A.1.5.- | (TPE_RS07020 and TPE_RS11960 and TPE_RS04460 and TPE_RS09775 and TPE_RS03910 and TPE_RS09375) or (TPE_RS03920 and TPE_RS04450 and TPE_RS09785) or (TPE_RS09780 and TPE_RS07025) or (TPE_RS11800 and TPE_RS07040 and TPE_RS09795 and TPE_RS06070 and TPE_RS04625 and TPE_RS09395 and TPE_RS02325 and TPE_RS04440 and TPE_RS00625) | -
rxn05197_c0: Uracil permease | H+ [extracellular space] + Uracil [extracellular space] <=> H+ [cytosol] + Uracil [cytosol] | several | 2.A.40.-.- | uraA [TPE_RS04550] | -
rxn05536_c0: Dipeptide transport via ABC system (met-ala) | H2O [cytosol] + ATP [cytosol] + met-L-ala-L [extracellular space] => ADP [cytosol] + Phosphate [cytosol] + H+ [cytosol] + met-L-ala-L [cytosol] | several | 3.A.1.5.- | (TPE_RS07020 and TPE_RS04460 and TPE_RS09775 and TPE_RS03910 and TPE_RS09375 and TPE_RS11960) or (TPE_RS03920 and TPE_RS04450 and TPE_RS09785) or (TPE_RS09780 and TPE_RS07025) or (TPE_RS11800 and TPE_RS07040 and TPE_RS09795 and TPE_RS06070 and TPE_RS04625 and TPE_RS09395 and TPE_RS02325 and TPE_RS04440 and TPE_RS00625) | -
rxn05546_c0: Dipeptide transport via ABC system (gly-asn) | H2O [cytosol] + ATP [cytosol] + gly-asn-L [extracellular space] => ADP [cytosol] + Phosphate [cytosol] + H+ [cytosol] + gly-asn-L [cytosol] | several | 3.A.1.5.- | (TPE_RS07020 and TPE_RS11960 and TPE_RS04460 and TPE_RS09775 and TPE_RS03910 and TPE_RS09375) or (TPE_RS03920 and TPE_RS04450 and TPE_RS09785) or (TPE_RS09780 and TPE_RS07025) or (TPE_RS11800 and TPE_RS07040 and TPE_RS09795 and TPE_RS06070 and TPE_RS04625 and TPE_RS09395 and TPE_RS02325 and TPE_RS04440 and TPE_RS00625) | -
rxn05543_c0: oligopeptide-transporting ATPase | H2O [cytosol] + ATP [cytosol] + Ala-His [extracellular space] => ADP [cytosol] + Phosphate [cytosol] + H+ [cytosol] + Ala-His [cytosol] | several | 3.6.3.23, 3.A.1.5.- | (TPE_RS07020 and TPE_RS11960 and TPE_RS04460 and TPE_RS09775 and TPE_RS03910 and TPE_RS09375) or (TPE_RS03920 and TPE_RS04450 and TPE_RS09785) or (TPE_RS09780 and TPE_RS07025) or (TPE_RS11800 and TPE_RS07040 and TPE_RS09795 and TPE_RS06070 and TPE_RS04625 and TPE_RS09395 and TPE_RS02325 and TPE_RS04440 and TPE_RS00625) | -
rxn05467_c0: CO2 transporter via diffusion | CO2 [extracellular space] <=> CO2 [cytosol] | several | - | - | -
rxn10473_c0: chlorideion transport out via diffusion | Cl- [extracellular space] => Cl- [cytosol] | several | - | - | -
rxn05513_c0: calcium efflux  via ABC system | ADP [cytosol] + Phosphate [cytosol] + Ca2+ [extracellular space] + H+ [cytosol] => H2O [cytosol] + ATP [cytosol] + Ca2+ [cytosol] | several | 3.6.3.-, 3.6.3.8, 7.2.2.h | - | -
rxn05466_c0: Ammonia transport via diffusion | NH3 [extracellular space] => NH3 [cytosol] | several | - | - | -
rxn10474_c0: cobalt transport in/out via permease (no H+) | Co2+ [extracellular space] => Co2+ [cytosol] | several | - | - | -
rxn10481_c0: Copper transport via ABC system | H2O [cytosol] + ATP [cytosol] + Cu2+ [extracellular space] => ADP [cytosol] + Phosphate [cytosol] + Cu2+ [cytosol] + H+ [cytosol] | several | - | TPE_RS01935 and TPE_RS11135 and TPE_RS05235 | -
rxn05528_c0: Copper-transporting ATPase | H2O [cytosol] + ATP [cytosol] + Cu2+ [cytosol] => ADP [cytosol] + Phosphate [cytosol] + Cu2+ [extracellular space] + H+ [cytosol] | several | 3.6.3.-, 3.6.3.4, 3.A.3.-.- | TPE_RS05235 and TPE_RS11135 and TPE_RS01935 | -

Genes: dctP, TPE_RS01935, TPE_RS11135, TPE_RS05235, TPE_RS00275, TPE_RS00255, TPE_RS07020, TPE_RS11960, TPE_RS04460, TPE_RS09775, TPE_RS03910, TPE_RS09375, TPE_RS03920, TPE_RS04450, TPE_RS09785, TPE_RS09780, TPE_RS07025, TPE_RS11800, TPE_RS07040, TPE_RS09795, TPE_RS06070, TPE_RS04625, TPE_RS09395, TPE_RS02325, TPE_RS04440, TPE_RS00625, ptsP, brnQ, TPE_RS08525, TPE_RS08530, TPE_RS01185, TPE_RS01195, TPE_RS03010, TPE_RS09325, TPE_RS11255, TPE_RS11250, TPE_RS03265, TPE_RS09110, TPE_RS04045, TPE_RS07665, TPE_RS04060, TPE_RS12270, TPE_RS05335, TPE_RS06820, TPE_RS05330, TPE_RS05340, TPE_RS06825, TPE_RS00215, TPE_RS06815, TPE_RS00220, TPE_RS04055, TPE_RS00225, TPE_RS08505, TPE_RS08755, TPE_RS11635, TPE_RS04425, TPE_RS06740, TPE_RS01445, TPE_RS12925, TPE_RS12915, TPE_RS12930, troC, uraA